One subsystem of Gut microbiome atlas model msp_1019, a genome-scale metabolic model of Oxalobacter formigenes 1 (metagenomic species pangenome msp_1019): 5 reactions.
The model file names no subsystems; reactions are grouped by the subsystem or pathway that their identifiers have in BiGG, VMH, KEGG or MetaCyc, so a group may be only a fragment of its pathway.

1. Biotin:CoA ligase (AMP-forming), EC 6.2.1.11, 6.3.4.9, 6.3.4.10, 6.3.4.11, 6.3.4.15
   PPi + Biotinyl-5-AMP -> ATP + H+ + BIOT  (cytosol)

2. 7,8-Diaminononanoate:carbon-dioxide cyclo-ligase, EC 6.3.3.3
   ATP + CO2 + 7-8-Diaminononanoate -> ADP + Phosphate + 3 H+ + Dethiobiotin  (cytosol)

3. 6-Carboxyhexanoyl-CoA:L-alanine C-carboxyhexanoyltransferase, EC 2.3.1.47
   L-Alanine + H+ + Pimeloyl-CoA -> CoA + CO2 + 8-Amino-7-oxononanoate  (cytosol)

4. S-Adenosyl-L-methionine:8-amino-7-oxononanoate aminotransferase, EC 2.6.1.62
   7-8-Diaminononanoate + S-Adenosyl-4-methylthio-2-oxobutanoate -> S-Adenosyl-L-methionine + 8-Amino-7-oxononanoate  (cytosol)

5. Biotinyl-5'-AMP:apo-[carboxylase] ligase (AMP-forming), EC 6.3.4.9, 6.3.4.10, 6.3.4.11, 6.3.4.15
   Biotinyl-5-AMP + Apo-[carboxylase] -> AMP + Holo-[carboxylase]  (cytosol)

Subsystem: Biotin metabolism